One subsystem of AGORA2 Campylobacter coli LMG 23336, a genome-scale metabolic model of Campylobacter coli LMG 23336, version 2.01: 10 reactions and 1 gene.

1. Cobinamide adenyltransferase, EC 2.5.1.17
   ATP + Cobinamide + H+ ⇌ Adenosyl cobinamide + triphosphate(5-)  (cytosol)

2. Adenosyl cobinamide kinase, EC 2.7.1.156
   Adenosyl cobinamide + ATP → Adenosyl cobinamide phosphate + ADP + H+  (cytosol)

3. Adenosyl cobinamide phosphate guanyltransferase, EC 2.7.1.156
   Adenosyl cobinamide phosphate + GTP + H+ → Adenosine-GDP-cobinamide + Diphosphate  (cytosol)

4. Adenosylcobalamin 5-phosphate synthase, EC 3.1.3.73
   Adenosine-GDP-cobinamide + N1-(alpha-D-ribosyl)-5,6-dimethylbenzimidazole → Adenosylcobalamin + GMP + H+  (cytosol)

5. Oxygen Independent coproporphyrinogen-III oxidase, EC 1.3.99.22
   2 S-Adenosyl-L-methionine + Coproporphyrinogen III → 2 CO2 + 2 5-Deoxyadenosine + 2 L-methionine + Protoporphyrinogen IX  (cytosol)
   Genes: CCO76_RS03290

6. protoporphyrinogen oxidase (anaerobic), EC 1.3.3.4
   3 Fumarate + Protoporphyrinogen IX → Protoporphyrin + 3 Succinate  (cytosol)

7. alpha-ribazole 5-phosphate phosphatase, EC 3.1.3.-
   N1-(5-Phospho-alpha-D-ribosyl)-5,6-dimethylbenzimidazole + H2O → phosphate + N1-(alpha-D-ribosyl)-5,6-dimethylbenzimidazole  (cytosol)

8. uroporphyrinogen methyltransferase, EC 2.1.1.107
   2 S-Adenosyl-L-methionine + Uroporphyrinogen III → 2 S-Adenosyl-L-homocysteine + dihydrosirohydrochlorin + H+  (cytosol)

9. sirohydrochlorin dehydrogenase (NAD), EC 1.3.1.76, 2.1.1.107
   dihydrosirohydrochlorin + NAD+ → H+ + NADH + sirohydrochlorin  (cytosol)

10. sirohydrochlorin ferrochelatase, EC 2.1.1.107, 1.3.1.76, 4.99.1.4
   Fe2+ + sirohydrochlorin → 3 H+ + Siroheme  (cytosol)

Subsystem: Vitamin B12 metabolism